Cardiolipin Biosynthesis CL(18:2(9Z,12Z)/22:5(7Z,10Z,13Z,16Z,19Z)/22:5(4Z,7Z,10Z,13Z,16Z)/18:0) (SMP0071930, PW072946)

Organism: Mus musculus
Category: Metabolic

Reactions and transport
1. NADH + Dihydroxyacetone phosphate + Hydrogen Ion => NAD + Glycerol 3-phosphate; enzyme: Glycerol-3-phosphate dehydrogenase [NAD(+)], cytoplasmic (Gpd1)
2. Linoleoyl-CoA + Glycerol 3-phosphate => Coenzyme A + LPA(18:2(9Z,12Z)/0:0); enzyme: Glycerol-3-phosphate acyltransferase 1, mitochondrial (Gpam)
3. Clupanodonoyl-CoA + LPA(18:2(9Z,12Z)/0:0) => Coenzyme A + PA(18:2(9Z,12Z)/22:5(7Z,10Z,13Z,16Z,19Z)); enzyme: 1-acyl-sn-glycerol-3-phosphate acyltransferase epsilon (Agpat5)
4. Transport: PA(18:2(9Z,12Z)/22:5(7Z,10Z,13Z,16Z,19Z)) [Mitochondrial Outer Membrane] => PA(18:2(9Z,12Z)/22:5(7Z,10Z,13Z,16Z,19Z)) [Mitochondrial Inner Membrane]
5. PA(18:2(9Z,12Z)/22:5(7Z,10Z,13Z,16Z,19Z)) + Cytidine triphosphate => CDP-DG(18:2(9Z,12Z)/22:5(7Z,10Z,13Z,16Z,19Z)) + Pyrophosphate; enzyme: Phosphatidate cytidylyltransferase 2 (Cds2); EC 2.7.7.41
6. CDP-DG(18:2(9Z,12Z)/22:5(7Z,10Z,13Z,16Z,19Z)) + Glycerol 3-phosphate => Cytidine monophosphate + PGP(18:2(9Z,12Z)/22:5(7Z,10Z,13Z,16Z,19Z)); enzyme: CDP-diacylglycerol--glycerol-3-phosphate 3-phosphatidyltransferase, mitochondrial (Pgs1); EC 2.7.8.5
7. Water + PGP(18:2(9Z,12Z)/22:5(7Z,10Z,13Z,16Z,19Z)) => PG(18:2(9Z,12Z)/22:5(7Z,10Z,13Z,16Z,19Z)) + Phosphate; enzyme: Phosphatidylglycerophosphatase and protein-tyrosine phosphatase 1 (Ptpmt1)
8. CDP-DG(22:5(4Z,7Z,10Z,13Z,16Z)/18:0) + PG(18:2(9Z,12Z)/22:5(7Z,10Z,13Z,16Z,19Z)) => Cytidine monophosphate + CL(18:2(9Z,12Z)/22:5(7Z,10Z,13Z,16Z,19Z)/22:5(4Z,7Z,10Z,13Z,16Z)/18:0); enzyme: Cardiolipin synthase (CMP-forming) (Crls1)

Linked pathways
Glycolysis via Dihydroxyacetone phosphate

Proteins
Glycerol-3-phosphate acyltransferase 1, mitochondrial (Gpam, Q61586); Phosphatidylglycerophosphatase and protein-tyrosine phosphatase 1 (Ptpmt1, Q66GT5); CDP-diacylglycerol--glycerol-3-phosphate 3-phosphatidyltransferase, mitochondrial (Pgs1, Q8BHF7); Phosphatidate cytidylyltransferase 2 (Cds2, Q99L43); 1-acyl-sn-glycerol-3-phosphate acyltransferase epsilon (Agpat5, Q9D1E8); Cardiolipin synthase (CMP-forming) (Crls1, Q80ZM8); Glycerol-3-phosphate dehydrogenase [NAD(+)], cytoplasmic (Gpd1, P13707)

Metabolites
CDP-DG(18:2(9Z,12Z)/22:5(7Z,10Z,13Z,16Z,19Z)); CDP-DG(22:5(4Z,7Z,10Z,13Z,16Z)/18:0); CL(18:2(9Z,12Z)/22:5(7Z,10Z,13Z,16Z,19Z)/22:5(4Z,7Z,10Z,13Z,16Z)/18:0); Clupanodonoyl-CoA; Coenzyme A; Cytidine monophosphate; Cytidine triphosphate; Dihydroxyacetone phosphate; Glycerol 3-phosphate; Hydrogen Ion; LPA(18:2(9Z,12Z)/0:0); Linoleoyl-CoA; NAD; NADH; PA(18:2(9Z,12Z)/22:5(7Z,10Z,13Z,16Z,19Z)); PG(18:2(9Z,12Z)/22:5(7Z,10Z,13Z,16Z,19Z)); PGP(18:2(9Z,12Z)/22:5(7Z,10Z,13Z,16Z,19Z)); Phosphate; Pyrophosphate; Water

Description
Cardiolipin (CL) is an important component of the inner mitochondrial membrane where it constitutes about 20% of the total lipid composition. It is essential for the optimal function of numerous enzymes that are involved in mitochondrial energy metabolism (Wikipedia). Cardiolipin biosynthesis occurs mainly in the mitochondria, but there also exists an alternative synthesis route for CDP-diacylglycerol that takes place in the endoplasmic reticulum. This second route may supplement this pathway. All membrane-localized enzymes are coloured dark green in the image. First, dihydroxyacetone phosphate (or glycerone phosphate) from glycolysis is used by the cytosolic enzyme glycerol-3-phosphate dehydrogenase [NAD(+)] to synthesize sn-glycerol 3-phosphate. Second, the mitochondrial outer membrane enzyme glycerol-3-phosphate acyltransferase esterifies an acyl-group to the sn-1 position of sn-glycerol 3-phosphate to form 1-acyl-sn-glycerol 3-phosphate (lysophosphatidic acid or LPA). Third, the enzyme 1-acyl-sn-glycerol-3-phosphate acyltransferase converts LPA into phosphatidic acid (PA or 1,2-diacyl-sn-glycerol 3-phosphate) by esterifying an acyl-group to the sn-2 position of the glycerol backbone. PA is then transferred to the inner mitochondrial membrane to continue cardiolipin synthesis. Fourth, magnesium-dependent phosphatidate cytidylyltransferase catalyzes the conversion of PA into CDP-diacylglycerol. Fifth, CDP-diacylglycerol--glycerol-3-phosphate 3-phosphatidyltransferase synthesizes phosphatidylglycerophosphate (PGP). Sixth, phosphatidylglycerophosphatase and protein-tyrosine phosphatase dephosphorylates PGP to form phosphatidylglycerol (PG). Last, cardiolipin synthase catalyzes the synthesis of cardiolipin by transferring a phosphatidyl group from a second CDP-diacylglycerol to PG. It requires a divalent metal cation cofactor.